Cardiolipin Biosynthesis CL(10:0/16:0/20:1(11Z)/24:1(9Z)) (SMP0004494, PW005292)

Organism: Saccharomyces cerevisiae
Category: Metabolite Pathway / Metabolic

Description:
The biosynthesis of cardiolipin (CL) begins in the endoplasmic reticulum. Glycerone phosphate interacts with an NADPH resulting in the release of NADP and glycerol 3-phosphate. Glycerol 3-phosphate reacts with glycerol-3-phosphate O-acyltransferase resulting in the release of 1-acyl-sn-glycerol 3-phosphate (lysophosphatidic acid or LysoPA). The resulting compound reacts with an acyl-CoA via lysophosphatidate acyltransferase, resulting in the release of a phosphatidic acid (PA or 1,2-diacyl-sn-glycerol 3-phosphate). Phosphatidic acid is transported to the mitochondrial outer membrane. Once in, it gets transported into the mitochondrial inner membrane. The phosphatidic acid reacts with cytidine triphosphate through a phosphatidate cytidyltransferase resulting in the release of a CDP-diacylglycerol (CDP-DG). The resulting compound reacts with a glycerol 3-phosphate through a CDP-diacylglycerol-glycerol-3-phosphate 3-phosphatidyltransferase resulting in the release of cytidine monophosphate and phosphatidylglycerophosphate (PGP). PGP reacts with phosphatidylglycerophosphatase GEP4 resulting in the release of phosphatidylglycerol (PG). PG reacts with a CDP-DG through a cardiolipin synthase resulting in the release of CL and cytidine monophosphate. Cardiolipin remodelling begins with the removal of an acyl chain to form 1-monolysocardiolipin (1-MLCL) via the lipase Cld1p. This is followed by the enzyme Taz1p transferring an acyl chain from a phospholipid (e.g. phosphatidylcholine) to reform cardiolipin.

Reactions and transport:
1. Hydrogen Ion + Glycerone phosphate + NADPH => NADP + Glycerol 3-phosphate
2. (2E)-Hexadecenoyl-CoA + Glycerol 3-phosphate => Coenzyme A + 1-palmitoylglycerol 3-phosphate; catalysed by Glycerol-3-phosphate O-acyltransferase (GPT2, SCT1)
3. Palmityl-CoA + 1-palmitoylglycerol 3-phosphate => Coenzyme A + PA(10:0/16:0); catalysed by oleoyl-CoA: lysophosphatidate acyltransferase (LOA1, ALE1, TGL4, SLC1, TGL5)
4. Transport: PA(10:0/16:0) [Mitochondrial Outer Membrane] => PA(10:0/16:0) [Inner Membrane]; transporter: Ups1/Mdm35p heterodimer (UPS1, MDM35)
5. Transport: PA(10:0/16:0) [Endoplasmic Reticulum] => PA(10:0/16:0) [Mitochondrial Outer Membrane]; transporter: ERMES COMPLEX (MMM1, MDM12, MDM10, MDM34)
6. PA(10:0/16:0) + Cytidine triphosphate + Hydrogen Ion => CDP-DG(10:0/16:0) + Pyrophosphate; catalysed by Phosphatidate cytidylyltransferase (CDS1, TAM41); EC 2.7.7.41
7. CDP-DG(10:0/16:0) + Glycerol 3-phosphate => Cytidine monophosphate + PGP(16:0/16:0) + Hydrogen Ion; catalysed by CDP-diacylglycerol--glycerol-3-phosphate 3-phosphatidyltransferase (PGS1); EC 2.7.8.5
8. Water + PGP(16:0/16:0) => PG(16:0/16:0) + Phosphate; catalysed by Phosphatidylglycerophosphatase GEP4, mitochondrial (GEP4); EC 3.1.3.27
9. PG(16:0/16:0) + CDP-DG(20:1(11Z)/24:1(9Z)) => Cytidine monophosphate + CL(10:0/16:0/20:1(11Z)/24:1(9Z)) + Hydrogen Ion; catalysed by Cardiolipin synthase (CMP-forming) (CRD1); EC 2.7.8.41
10. CL(10:0/16:0/20:1(11Z)/24:1(9Z)) => CL(10:0/16:0/20:1(11Z)/24:1(9Z)) (the change is not specified)
11. CL(10:0/16:0/20:1(11Z)/24:1(9Z)) => 1-MLCL(0:0/16:0/16:0/16:0); catalysed by lipase Cldp1 (CENPK1137D_3078)
12. 1-MLCL(0:0/16:0/16:0/16:0) => 2-MLCL(10:0/16:0/20:1(11Z)/0:0)
13. 2-MLCL(10:0/16:0/20:1(11Z)/0:0) => 2-MLCL(10:0/16:0/20:1(11Z)/0:0) (the change is not specified)
14. 2-MLCL(10:0/16:0/20:1(11Z)/0:0) => CL(10:0/16:0/20:1(11Z)/24:1(9Z)); catalysed by transacylase Taz1p (CENPK1137D_1833)

Proteins:
Glycerol-3-phosphate O-acyltransferase 2 (GPT2, P36148); Glycerol-3-phosphate O-acyltransferase 1 (SCT1, P32784); acyl-CoA:lyso-phospholipid acyltransferase (ALE1, Q08548); Probable 1-acyl-sn-glycerol-3-phosphate acyltransferase (SLC1, P33333); Lipase 4 (TGL4, P36165); Lysophosphatidic acid:oleoyl-CoA acyltransferase 1 (LOA1, Q06508); Lipase 5 (TGL5, Q12043); CDP-diacylglycerol--glycerol-3-phosphate 3-phosphatidyltransferase (PGS1, P25578); Phosphatidate cytidylyltransferase, mitochondrial (TAM41, P53230); Phosphatidylglycerophosphatase GEP4, mitochondrial (GEP4, P38812); Protein UPS1, mitochondrial (UPS1, Q05776); Mitochondrial distribution and morphology protein 34 (MDM34, P53083); Phosphatidate cytidylyltransferase (CDS1, P38221); Mitochondrial distribution and morphology protein 35 (MDM35, O60200); Maintenance of mitochondrial morphology protein 1 (MMM1, P41800); Mitochondrial distribution and morphology protein 10 (MDM10, P18409); Mitochondrial distribution and morphology protein 12 (MDM12, Q92328); Cardiolipin synthase (CMP-forming) (CRD1, Q07560); lipase Cldp1 (CENPK1137D_3078, N1P9W4); transacylase Taz1p (CENPK1137D_1833, N1NWI7)

Metabolites:
(2E)-Hexadecenoyl-CoA; 1-MLCL(0:0/16:0/16:0/16:0); 1-palmitoylglycerol 3-phosphate; 2-MLCL(10:0/16:0/20:1(11Z)/0:0); CDP-DG(10:0/16:0); CDP-DG(20:1(11Z)/24:1(9Z)); CL(10:0/16:0/20:1(11Z)/24:1(9Z)); Coenzyme A; Cytidine monophosphate; Cytidine triphosphate; Glycerol 3-phosphate; Glycerone phosphate; Hydrogen Ion; NADP; NADPH; PA(10:0/16:0); PG(16:0/16:0); PGP(16:0/16:0); Palmityl-CoA; Phosphate; Pyrophosphate; Water

References:
PMID 8196651, PMID 7961476, PMID 15210723, PMID 7476212, PMID 8789261, PMID 9169874, PMID 11544256, PMID 8196765, PMID 24374639, PMID 7608137, PMID 1332308, PMID 8972579, PMID 8203164